Cardiolipin Biosynthesis CL(22:5(7Z,10Z,13Z,16Z,19Z)/20:5(5Z,8Z,11Z,14Z,17Z)/16:1(9Z)/22:5(4Z,7Z,10Z,13Z,16Z)) (SMP0338390)

Organism: Mus musculus
Category: Metabolite Pathway / Metabolic

Summary
Cardiolipin (CL) is an important component of the inner mitochondrial membrane where it constitutes about 20% of the total lipid composition. It is essential for the optimal function of numerous enzymes that are involved in mitochondrial energy metabolism (Wikipedia). Cardiolipin biosynthesis occurs mainly in the mitochondria, but there also exists an alternative synthesis route for CDP-diacylglycerol that takes place in the endoplasmic reticulum. This second route may supplement this pathway. All membrane-localized enzymes are coloured dark green in the image. First, dihydroxyacetone phosphate (or glycerone phosphate) from glycolysis is used by the cytosolic enzyme glycerol-3-phosphate dehydrogenase [NAD(+)] to synthesize sn-glycerol 3-phosphate. Second, the mitochondrial outer membrane enzyme glycerol-3-phosphate acyltransferase esterifies an acyl-group to the sn-1 position of sn-glycerol 3-phosphate to form 1-acyl-sn-glycerol 3-phosphate (lysophosphatidic acid or LPA). Third, the enzyme 1-acyl-sn-glycerol-3-phosphate acyltransferase converts LPA into phosphatidic acid (PA or 1,2-diacyl-sn-glycerol 3-phosphate) by esterifying an acyl-group to the sn-2 position of the glycerol backbone. PA is then transferred to the inner mitochondrial membrane to continue cardiolipin synthesis. Fourth, magnesium-dependent phosphatidate cytidylyltransferase catalyzes the conversion of PA into CDP-diacylglycerol. Fifth, CDP-diacylglycerol--glycerol-3-phosphate 3-phosphatidyltransferase synthesizes phosphatidylglycerophosphate (PGP). Sixth, phosphatidylglycerophosphatase and protein-tyrosine phosphatase dephosphorylates PGP to form phosphatidylglycerol (PG). Last, cardiolipin synthase catalyzes the synthesis of cardiolipin by transferring a phosphatidyl group from a second CDP-diacylglycerol to PG. It requires a divalent metal cation cofactor.

Reactions among these elements
1. Dihydroxyacetone phosphate + NADH => Glycerol 3-phosphate + NAD; catalysed by Glycerol-3-phosphate dehydrogenase [NAD(+)], cytoplasmic (Gpd1)
2. Clupanodonoyl-CoA + Glycerol 3-phosphate => Coenzyme A + LysoPA(22:5(7Z,10Z,13Z,16Z,19Z)/0:0); catalysed by Glycerol-3-phosphate acyltransferase (Gpam)

Proteins
Glycerol-3-phosphate dehydrogenase [NAD(+)], cytoplasmic (Gpd1, P13707); Glycerol-3-phosphate dehydrogenase [NAD(+)], cytoplasmic (Gpd1, Q5DTS5); 1-Acyl-sn-glycerol-3-phosphate acyltransferase epsilon (Agpat5, Q9D1E8); 1-acyl-sn-glycerol-3-phosphate acyltransferase epsilon (Agpat5, Q8CGN6); Phosphatidate cytidylyltransferase 2 (Cds2, Q99L43); Phosphatidate cytidylyltransferase 2 (Cds2, Q6NSU1); CDP-diacylglycerol--glycerol-3-phosphate 3-phosphatidyltransferase, mitochondrial (Pgs1, Q8BHF7); CDP-diacylglycerol--glycerol-3-phosphate 3-phosphatidyltransferase, mitochondrial (Pgs1, Q8R4R7); Phosphatidylglycerophosphatase and protein-tyrosine phosphatase 1 (Ptpmt1, Q66GT5); Phosphatidylglycerophosphatase and protein-tyrosine phosphatase 1 (Ptpmt1, Q9D622); Glycerol-3-phosphate acyltransferase; Cardiolipin synthase

Genes in the diagram
Gpam, Crls1

Metabolites
CDP-DG(16:1(9Z)/22:5(4Z,7Z,10Z,13Z,16Z)); Clupanodonoyl-CoA; Coenzyme A; Cytidine monophosphate; Cytidine triphosphate; Dihydroxyacetone phosphate; Eicosapentaenoyl-CoA; Glycerol 3-phosphate; Hydrogen Ion; LysoPA(22:5(7Z,10Z,13Z,16Z,19Z)/0:0); NAD; NADH; PA(22:5(7Z,10Z,13Z,16Z,19Z)/20:5(5Z,8Z,11Z,14Z,17Z)); PG(16:0/16:0); Phosphate; Pyrophosphate; Water

References
PMID 3027100, PMID 3755721, PMID 3015943, PMID 1721057, PMID 16682971, PMID 16141072